Nitrogen metabolism in Dyadobacter fermentans DSM 18053
Subsystem of KBase model GCF_000023125.1, a genome-scale metabolic model of Dyadobacter fermentans DSM 18053. It holds 5 reactions and 6 genes.
The model file names no subsystems; reactions are grouped by the subsystem or pathway that their identifiers have in BiGG, VMH, KEGG or MetaCyc, so a group may be only a fragment of its pathway.

reaction | equation | compartment | EC | gene rule | PMID
ammonium-hydroxide:NADP+ oxidoreductase | 3 NADH + 5 H+ + Nitrite => 2 H2O + 3 NAD + NH3 | cytosol | 1.6.6.-, 1.7.1.15, 1.7.1.4 | DFER_RS10125 and DFER_RS10130 | -
carbonate hydro-lyase (carbon-dioxide-forming) | H+ + H2CO3 <=> H2O + CO2 | cytosol | 4.2.1.1 | DFER_RS23230 and DFER_RS14475 | -
nitric oxide, NAD(P)H2:oxygen oxidoreductase | NADH + 2 O2 + 2 NO <=> NAD + H+ + 2 Nitrate | cytosol | 1.14.12.17 | DFER_RS10755 and DFER_RS09425 | -
nitric oxide, NADPH2:oxygen oxidoreductase | NADPH + 2 O2 + 2 NO <=> NADP + H+ + 2 Nitrate | cytosol | 1.14.12.17 | DFER_RS10755 and DFER_RS09425 | -
Nitrite reductase (NAD(P)H) | 3 NADPH + 5 H+ + Nitrite => 2 H2O + 3 NADP + NH3 | cytosol | 1.7.1.4 | DFER_RS10130 or DFER_RS10125 | -

Genes: DFER_RS10125, DFER_RS10130, DFER_RS23230, DFER_RS14475, DFER_RS10755, DFER_RS09425